Pediococcus pentosaceus ATCC 25745 (saranicolesousa/Project): Purine and Pyrimidine Biosynthesis
Organism: Pediococcus pentosaceus ATCC 25745
20 reactions and 25 genes.
The model file names no subsystems; reactions are grouped by the subsystem or pathway that their identifiers have in BiGG, VMH, KEGG or MetaCyc, so a group may be only a fragment of its pathway.

1. aspartate carbamoyltransferase (ASPCT), EC 2.1.3.2
   Carbamoyl phosphate + L-aspartate(1-) → H+ + phosphate + N-Carbamoyl-L-aspartate  (cytoplasm)
   Genes: 278197.10.peg.288

2. dihydroorotase (DHORTS), EC 3.5.2.3
   H2O + (S)-dihydroorotate ⇌ H+ + N-Carbamoyl-L-aspartate  (cytoplasm)
   Genes: 278197.10.peg.289

3. CTP synthase (glutamine) (CTPS2), EC 6.3.4.2
   H2O + ATP + L-glutamine + UTP → 2 H+ + L-glutamate(1-) + ADP + phosphate + CTP  (cytoplasm)
   Genes: 278197.10.peg.1380

4. dihydoorotic acid dehydrogenase (quinone8) (DHORD2), EC 1.3.5.2
   (S)-dihydroorotate + Ubiquinone-8 → Orotate + Ubiquinol-8  (cytoplasm)
   Genes: 278197.10.peg.292

5. dihydroorotic acid (menaquinone-8) (DHORD5), EC 1.3.5.2
   (S)-dihydroorotate + Menaquinone 8 → Orotate + Menaquinol 8  (cytoplasm)
   Genes: 278197.10.peg.292

6. glutamine phosphoribosyldiphosphate amidotransferase (GLUPRT), EC 2.4.2.14
   H2O + 5-Phospho-alpha-D-ribose 1-diphosphate + L-glutamine → L-glutamate(1-) + Diphosphate + 5-Phospho-beta-D-ribosylamine  (cytoplasm)
   Genes: 278197.10.peg.1286

7. orotidine-5'-phosphate decarboxylase (OMPDC), EC 4.1.1.23
   H+ + Orotidine 5'-phosphate → CO2 + UMP  (cytoplasm)
   Genes: 278197.10.peg.1478

8. phosphoribosylaminoimidazolesuccinocarboxamide synthase (PRASCSi), EC 6.3.2.6
   ATP + 5-amino-1-(5-phospho-D-ribosyl)imidazole-4-carboxylate + L-aspartate(1-) → H+ + ADP + phosphate + (S)-2-[5-Amino-1-(5-phospho-D-ribosyl)imidazole-4-carboxamido]succinate  (cytoplasm)
   Genes: 278197.10.peg.1290

9. adenylosuccinate lyase (ADSL2r), EC 4.3.2.2
   (S)-2-[5-Amino-1-(5-phospho-D-ribosyl)imidazole-4-carboxamido]succinate ⇌ Fumarate + 5-Amino-1-(5-Phospho-D-ribosyl)imidazole-4-carboxamide  (cytoplasm)
   Genes: 278197.10.peg.1087

10. phosphoribosylaminoimidazolecarboxamide formyltransferase (AICART), EC 2.1.2.3
   5-Amino-1-(5-Phospho-D-ribosyl)imidazole-4-carboxamide + 10-Formyltetrahydrofolate ⇌ 5-Formamido-1-(5-phospho-D-ribosyl)imidazole-4-carboxamide + 5,6,7,8-Tetrahydrofolate  (cytoplasm)
   Genes: 278197.10.peg.1283

11. IMP cyclohydrolase (IMPC), EC 3.5.4.10
   H2O + IMP ⇌ 5-Formamido-1-(5-phospho-D-ribosyl)imidazole-4-carboxamide  (cytoplasm)
   Genes: 278197.10.peg.1283

12. adenylsuccinate lyase (ADSL1r), EC 4.3.2.2
   N6-(1,2-Dicarboxyethyl)-AMP ⇌ AMP + Fumarate  (cytoplasm)
   Genes: 278197.10.peg.1087

13. phosphoribosylformylglycinamidine synthase (PRFGS), EC 1.1.1.21
   H2O + ATP + L-glutamine + N2-Formyl-N1-(5-phospho-D-ribosyl)glycinamide → H+ + L-glutamate(1-) + ADP + phosphate + 2-(Formamido)-N1-(5-phospho-D-ribosyl)acetamidine  (cytoplasm)
   Genes: 278197.10.peg.1287 or 278197.10.peg.1288 or 278197.10.peg.1289

14. phosphoribosylaminoimidazole synthase (PRAIS), EC 6.3.3.1
   ATP + 2-(Formamido)-N1-(5-phospho-D-ribosyl)acetamidine → 2 H+ + ADP + phosphate + 5-amino-1-(5-phospho-D-ribosyl)imidazole  (cytoplasm)
   Genes: 278197.10.peg.1285

15. yUMP synthetase (YUMPS), EC 4.2.1.70
   alpha-D-Ribose 5-phosphate + uracil ⇌ H2O + Pseudouridine 5-phosphate  (cytoplasm)
   Genes: (g.647.peg.1229 and g.647.peg.569) or (g.647.peg.284 and (g.647.peg.1356 or g.647.peg.810) and unknown genes and g.647.peg.1238 and unknown gene)

16. adenylosuccinate synthase (ADSS), EC 6.3.4.4
   GTP + L-aspartate(1-) + IMP → 2 H+ + phosphate + GDP + N6-(1,2-Dicarboxyethyl)-AMP  (cytoplasm)
   Genes: 278197.10.peg.1088

17. guanylate kinase (GMPdATP) (GK2), EC 2.7.4.8
   dATP + GMP ⇌ GDP + dADP  (cytoplasm)
   Genes: g.647.peg.1664 or g.647.peg.1071

18. GMP reductase (GMPR), EC 1.7.1.7
   2 H+ + NADPH + GMP → Ammonium + NADP+ + IMP  (cytoplasm)
   Genes: g.647.peg.1716

19. IMP dehydrogenase (IMPD), EC 1.1.1.205
   NAD+ + H2O + IMP → H+ + NADH + Xanthosine 5'-phosphate  (cytoplasm)
   Genes: 278197.10.peg.1520

20. GMP synthase (GMPS2), EC 6.3.5.2
   H2O + ATP + L-glutamine + Xanthosine 5'-phosphate → 2 H+ + L-glutamate(1-) + AMP + Diphosphate + GMP  (cytoplasm)
   Genes: 278197.10.peg.384